A KEGG organism pathway
Organism: Streptococcus pneumoniae AP200 (serotype 11A) (Prokaryotes > Bacteria > Bacilli > Streptococcus)
Derived from the reference map by orthology, which does not show that the pathway is active here.

Reactions
* Digalactosylceramide => Galactosylceramide. Digalactosylceramide + H2O <=> Galactosylceramide + D-Galactose (R04019, EC 3.2.1.22). Catalysed by alpha-galactosidase: SPAP_1896.
* Sulfatide => Galactosylceramide. Sulfatide + H2O <=> Galactosylceramide + Sulfate (R04856, EC 3.1.6.1). Catalysed by arylsulfatase: SPAP_1798.
* Lactosylceramide => Glucosylceramide. Lactosylceramide + H2O <=> Glucosylceramide + D-Galactose (R03355, EC 3.2.1.23). Catalysed by beta-galactosidase: SPAP_0635.
* Gangliotriaosylceramide-II3 sulfate => Lactosylceramide sulfate. Gangliotriaosylceramide-II3 sulfate + H2O <=> Lactosylceramide sulfate + N-Acetyl-D-galactosamine (R12963, EC 3.2.1.52). Catalysed by hexosaminidase: SPAP_0106, SPAP_2191.
* GM4 => Galactosylceramide. Galactosylceramide + N-Acetylneuraminate <=> GM4 + H2O (R04018, EC 3.2.1.18). Catalysed by sialidase-1: SPAP_1354, SPAP_1692, SPAP_1700.
* Globoside => alpha-D-Galactosyl-(1->4)-beta-D-galactosyl-(1->4)-beta-D-glucosyl-(1<->1)-ceramide. alpha-D-Galactosyl-(1->4)-beta-D-galactosyl-(1->4)-beta-D-glucosyl-(1<->1)-ceramide + N-Acetyl-D-galactosamine <=> Globoside + H2O (R04184, EC 3.2.1.52). Catalysed by hexosaminidase: SPAP_0106, SPAP_2191.
* alpha-D-Galactosyl-(1->4)-beta-D-galactosyl-(1->4)-beta-D-glucosyl-(1<->1)-ceramide => Lactosylceramide. alpha-D-Galactosyl-(1->4)-beta-D-galactosyl-(1->4)-beta-D-glucosyl-(1<->1)-ceramide + H2O <=> D-Galactose + Lactosylceramide (R03618, EC 3.2.1.22). Catalysed by alpha-galactosidase: SPAP_1896.
* N-Acetyl-D-galactosaminyl-(N-acetylneuraminyl)-D-galactosyl-D-glucosylceramide => GM3. N-Acetyl-D-galactosaminyl-(N-acetylneuraminyl)-D-galactosyl-D-glucosylceramide + H2O <=> GM3 + N-Acetyl-D-galactosamine (R04586, EC 3.2.1.52). Catalysed by hexosaminidase: SPAP_0106, SPAP_2191.
* GM3 => Lactosylceramide. Lactosylceramide + N-Acetylneuraminate <=> GM3 + H2O (R03491, EC 3.2.1.18). Catalysed by sialidase-1: SPAP_1354, SPAP_1692, SPAP_1700.
* GA2 => Lactosylceramide. GA2 + H2O <=> Lactosylceramide + N-Acetyl-D-galactosamine (R03492, EC 3.2.1.52). Catalysed by hexosaminidase: SPAP_0106, SPAP_2191.

This pathway is Sphingolipid metabolism - Streptococcus pneumoniae AP200 (serotype 11A).
KEGG pathway snp00600
Class: Metabolism > Lipid metabolism
